Peptide metabolism in Parascardovia denticolens DSM 10105 JCM 12538
Subsystem of AGORA2 Parascardovia denticolens DSM 10105 JCM 12538, a genome-scale metabolic model of Parascardovia denticolens DSM 10105 JCM 12538, version 2.01. It holds 18 reactions and 2 genes.
Reactions are grouped by the subsystem they have in other AGORA2 strains.

reaction | equation | compartment | EC | gene rule | PMID
ALAASP1c: Hydrolysis of L-alanyl-L-aspartate | L-alanyl-L-aspartate + H2O <-> L-alanine + L-aspartate | cytoplasm | 3.4.11.23 | PSDT_RS05415 or PSDT_RS06110 | -
ALAGLN1c: Hydrolysis of L-alanyl-L-glutamine | L-alanyl-L-glutamine + H2O <-> L-alanine + L-glutamine | cytoplasm | 3.4.11.23 | PSDT_RS05415 or PSDT_RS06110 | -
ALAGLU1c: Hydrolysis of L-alanyl-L-glutamate | L-alanyl-L-glutamate + H2O <-> L-alanine + L-glutamate | cytoplasm | 3.4.11.23 | PSDT_RS05415 or PSDT_RS06110 | -
ALAGLY1c: Hydrolysis of L-alanylglycine | L-alanylglycine + H2O <-> L-alanine + Glycine | cytoplasm | 3.4.11.23 | PSDT_RS05415 or PSDT_RS06110 | -
ALAHIS1c: Hydrolysis of L-alanyl-L-histidine | L-alanyl-L-histidine + H2O <-> L-alanine + L-histidine | cytoplasm | 3.4.11.23 | PSDT_RS05415 or PSDT_RS06110 | -
ALALEU1c: Hydrolysis of L-alanyl-L-leucine | L-alanyl-L-leucine + H2O <-> L-alanine + L-leucine | cytoplasm | 3.4.11.23 | PSDT_RS05415 or PSDT_RS06110 | -
ALATHR1c: Hydrolysis of L-alanyl-L-threonine | L-alanyl-L-threonine + H2O <-> L-alanine + L-threonine | cytoplasm | 3.4.11.23 | PSDT_RS05415 or PSDT_RS06110 | -
METALA1c: Hydrolysis of L-methionyl-L-alanine | H2O + L-methionyl-L-alanine <-> L-alanine + L-methionine | cytoplasm | 3.4.11.23 | PSDT_RS05415 or PSDT_RS06110 | -
GLYMET1c: Hydrolysis of Glycyl-L-methionine | Glycyl-L-methionine + H2O <-> Glycine + L-methionine | cytoplasm | 3.4.11.23 | PSDT_RS05415 or PSDT_RS06110 | -
GLYASN1c: Hydrolysis of Glycyl-L-asparagine | Glycyl-L-asparagine + H2O <-> L-asparagine + Glycine | cytoplasm | 3.4.11.23 | PSDT_RS05415 or PSDT_RS06110 | -
GLYASP1c: Hydrolysis of Glycyl-L-aspartate | Glycyl-L-aspartate + H2O <-> L-aspartate + Glycine | cytoplasm | 3.4.11.23 | PSDT_RS05415 or PSDT_RS06110 | -
GLYGLN1c: Hydrolysis of Glycyl-L-glutamine | Glycyl-L-glutamine + H2O <-> L-glutamine + Glycine | cytoplasm | 3.4.11.23 | PSDT_RS05415 or PSDT_RS06110 | -
GLYGLU1c: Hydrolysis of Glycyl-L-glutamate | Glycyl-L-glutamate + H2O <-> L-glutamate + Glycine | cytoplasm | 3.4.11.23 | PSDT_RS05415 or PSDT_RS06110 | -
GLYLEUHYDROc: Hydrolysis of Glycylleucine | Glycylleucine + H2O <-> Glycine + L-leucine | cytoplasm | 3.4.11.2 | PSDT_RS05415 or PSDT_RS06110 | -
GLYPHEHYc: Hydrolysis of Glycylphenylalanine | Glycylphenylalanine + H2O <-> Glycine + L-phenylalanine | cytoplasm | 3.4.11.2 | PSDT_RS05415 or PSDT_RS06110 | -
GLYPROPRO1c: Hydrolysis of Prolylglycine | Glycylproline + H2O <-> Glycine + L-proline | cytoplasm | 3.4.13.18 | PSDT_RS05415 or PSDT_RS06110 | -
GLYTYR1c: Hydrolysis of Glycyl-L-tyrosine | Glycyl-L-tyrosine + H2O <-> Glycine + L-tyrosine | cytoplasm | 3.4.11.23 | PSDT_RS05415 or PSDT_RS06110 | -
AMPTASEGC: Gly-Cys aminopeptidase | Gly-Cys + H2O -> L-cysteine + Glycine | cytoplasm | - | PSDT_RS05415 or PSDT_RS06110 | -

Genes: PSDT_RS05415, PSDT_RS06110